One subsystem of KBase model GCF_000512915.1, a genome-scale metabolic model of Barnesiella viscericola DSM 18177: 5 reactions and 6 genes.
The model file names no subsystems; reactions are grouped by the subsystem or pathway that their identifiers have in BiGG, VMH, KEGG or MetaCyc, so a group may be only a fragment of its pathway.

reaction | equation | compartment | EC | gene rule | PMID
dTTP:alpha-D-glucose-1-phosphate thymidylyltransferase | Glucose-1-phosphate + TTP <-> PPi + dTDPglucose | cytosol | 2.7.7.24 | rfbA [BARVI_RS03030] and BARVI_RS07990 | -
dTDPglucose 4,6-hydro-lyase | dTDPglucose -> H2O + dTDP-4-oxo-6-deoxy-D-glucose | cytosol | 4.2.1.46 | BARVI_RS03035 | -
dTDP-4-dehydro-6-deoxy-D-glucose 3,5-epimerase | dTDP-4-oxo-6-deoxy-D-glucose <-> dTDP-4-oxo-L-rhamnose | cytosol | 5.1.3.13 | rfbC [BARVI_RS08005] | -
dTDP-6-deoxy-L-mannose:NADP+ 4-oxidoreductase | NADP + dTDP-rhamnose <-> NADPH + H+ + dTDP-4-oxo-L-rhamnose | cytosol | 1.1.1.133 | rfbD [BARVI_RS04255] | -
ATP:D-glucose 6-phosphotransferase | ATP + D-Glucose <-> ADP + H+ + D-glucose-6-phosphate | cytosol | 2.7.1.1, 2.7.1.2 | BARVI_RS04575 | -

Genes: rfbC, BARVI_RS03035, rfbA, BARVI_RS07990, BARVI_RS04575, rfbD

Subsystem: Streptomycin biosynthesis